Phospholipid Biosynthesis CL(16:0/18:1(9Z)/19:0cycw7/18:1(9Z)) (SMP0121707, PW123015)

Organism: Pseudomonas aeruginosa
Category: Metabolite Pathway / Metabolic
Propagated by homology from SMP0001396

Description
Phospholipids are membrane components in P. aeruginosa. All phospholipids contain sn-glycerol-3-phosphate esterified with fatty acids at the sn-1 and sn-2 positions. The reaction starts from a glycerone phosphate (dihydroxyacetone phosphate) produced in glycolysis. The glycerone phosphate is transformed into an sn-glycerol 3-phosphate (glycerol 3 phosphate) by NADPH-driven glycerol-3-phosphate dehydrogenase. sn-Glycerol 3-phosphate is transformed to a 1-acyl-sn-glycerol 3-phosphate (lysophosphatidic acid). This can be achieved by an sn-glycerol-3-phosphate acyltransferase that interacts either with a long-chain acyl-CoA or with an acyl-[acp]. The 1-acyl-sn-glycerol 3-phosphate is transformed into a 1,2-diacyl-sn-glycerol 3-phosphate (phosphatidic acid) through a 1-acylglycerol-3-phosphate O-acyltransferase. This compound is then converted into a CPD-diacylglycerol through a CTP phosphatidate cytididyltransferase. CPD-diacylglycerol can be transformed either into an L-1-phosphatidylserine or an L-1-phosphatidylglycerol-phosphate through a phosphatidylserine synthase or a phosphatidylglycerophosphate synthase, respectively. The L-1-phosphatidylserine transforms into L-1-phosphatidylethanolamine through a phosphatidylserine decarboxylase. On the other hand, L-1-phosphatidylglycerol-phosphate gets transformed into an L-1-phosphatidyl-glycerol through a phosphatidylglycerophosphatase. These 2 products combine to produce a cardiolipin and an ethanolamine. The L-1 phosphatidyl-glycerol can also interact with cardiolipin synthase resulting in a glycerol and a cardiolipin.

Proteins
Cardiolipin synthase A (clsA, B7V5T6); acyl-[acp]; Phosphatidylserine decarboxylase proenzyme (psd, A6VD70); Glycerol-3-phosphate acyltransferase (plsB, B7V2U0)

Metabolites
CDP-DG(16:0/18:1(9Z)); CDP-DG(19:0cycw7/18:1(9Z)); CL(16:0/18:1(9Z)/19:0cycw7/18:1(9Z)); Carbon dioxide; Coenzyme A; Cytidine monophosphate; Cytidine triphosphate; Dihydroxyacetone phosphate; Ethanolamine; Glycerol; Glycerol 3-phosphate; Hydrogen Ion; L-Serine; LPA(16:0/0:0); NADP; NADPH; Oleoyl-CoA; PA(16:0/18:1(9Z)); PE(16:0/18:1(9Z)); PG(16:0/18:1(9Z)); PG(19:0cycw7/18:1(9Z)); PGP(19:0cycw7/18:1(9Z)); PS(16:0/18:1(9Z)); Palmityl-CoA; Phosphate; Pyrophosphate; Water; a holo-[acyl-carrier protein]

Steps
1. Dihydroxyacetone phosphate + Hydrogen Ion + NADPH => NADP + Glycerol 3-phosphate; catalyst: glycerol-3-phosphate dehydrogenase (aerobic); EC 1.1.1.94
2. CDP-DG(19:0cycw7/18:1(9Z)) + Glycerol 3-phosphate => Cytidine monophosphate + Hydrogen Ion + PGP(19:0cycw7/18:1(9Z)); EC 2.7.8.5
3. Water + PGP(19:0cycw7/18:1(9Z)) => PG(19:0cycw7/18:1(9Z)) + Phosphate; catalyst: phosphatidylglycerophosphatase
4. PG(16:0/18:1(9Z)) + PG(19:0cycw7/18:1(9Z)) => Glycerol + CL(16:0/18:1(9Z)/19:0cycw7/18:1(9Z)); catalyst: cardiolipin synthase (clsA); EC 2.7.8.-
5. acyl-[acp] + Glycerol 3-phosphate => a holo-[acyl-carrier protein] + LPA(16:0/0:0); catalyst: Glycerol-3-phosphate acyltransferase (plsB); EC 2.3.1.15
6. LPA(16:0/0:0) + acyl-[acp] => PA(16:0/18:1(9Z)) + a holo-[acyl-carrier protein]; EC 2.3.1.51
7. PA(16:0/18:1(9Z)) + Cytidine triphosphate + Hydrogen Ion => CDP-DG(16:0/18:1(9Z)) + Pyrophosphate
8. CDP-DG(16:0/18:1(9Z)) + L-Serine => Cytidine monophosphate + PS(16:0/18:1(9Z)) + Hydrogen Ion
9. PS(16:0/18:1(9Z)) + Hydrogen Ion => Carbon dioxide + PE(16:0/18:1(9Z)); catalyst: Phosphatidylserine decarboxylase proenzyme (psd)
10. PG(19:0cycw7/18:1(9Z)) + PE(16:0/18:1(9Z)) => Ethanolamine + CL(16:0/18:1(9Z)/19:0cycw7/18:1(9Z))
11. Oleoyl-CoA + LPA(16:0/0:0) => Coenzyme A + PA(16:0/18:1(9Z))
12. Palmityl-CoA + Glycerol 3-phosphate => Coenzyme A + LPA(16:0/0:0); catalyst: Glycerol-3-phosphate acyltransferase (plsB)

Linked pathways
Glycolysis and Pyruvate Dehydrogenase (SMP0000807) via Dihydroxyacetone phosphate

References
PMID 17038190, PMID 28767643, PMID 8654980, PMID 10984043, PMID 19047519